# De Novo Triacylglycerol Biosynthesis TG(20:1(11Z)/18:1(9Z)/22:5(7Z,10Z,13Z,16Z,19Z)) (SMP0022739, PW023614)

Organism: Homo sapiens
Category: Metabolite Pathway / Metabolic

## Description
A triglyceride (TG, triacylglycerol, TAG, or triacylglyceride) is an ester derived from glycerol and three fatty acids. Triglycerides are the main constituents of body fat in humans and other animals, as well as vegetable fat. They are also present in the blood to enable the bidirectional transference of adipose fat and blood glucose from the liver, and are a major component of human skin oils. (Wikipedia) De novo biosynthesis of triglycerides is also known as the phosphatidic acid pathway, and it is mainly associated with the liver and adipose tissue. All membrane-localized enzymes are coloured dark green in the image. First, dihydroxyacetone phosphate (or glycerone phosphate) from glycolysis is used by the cytosolic enzyme glycerol-3-phosphate dehydrogenase [NAD(+)] to synthesize sn-glycerol 3-phosphate. Second, the mitochondrial outer membrane enzyme glycerol-3-phosphate acyltransferase esterifies an acyl-group to the sn-1 position of sn-glycerol 3-phosphate to form 1-acyl-sn-glycerol 3-phosphate (lysophosphatidic acid or LPA). The next three steps are localized to the endoplasmic reticulum membrane. The enzyme 1-acyl-sn-glycerol-3-phosphate acyltransferase converts LPA into phosphatidic acid (1,2-diacyl-sn-glycerol 3-phosphate) by esterifying an acyl-group to the sn-2 position of the glycerol backbone. Next, magnesium-dependent phosphatidate phosphatase catalyzes the conversion of phosphatidic acid into diacylglycerol. Last, the enzyme diacylglycerol O-acyltransferase synthesizes triacylglycerol from diacylglycerol and a fatty acyl-CoA.

## Steps
1. NADH + Dihydroxyacetone phosphate + Hydrogen Ion => NAD + Glycerol 3-phosphate; enzyme: Glycerol-3-phosphate dehydrogenase [NAD(+)], cytoplasmic (GPD1)
2. Gondoyl-CoA + Glycerol 3-phosphate => Coenzyme A + LPA(20:1(11Z)/0:0); enzyme: Glycerol-3-phosphate acyltransferase 1, mitochondrial (GPAM)
3. LPA(20:1(11Z)/0:0) + Oleoyl-CoA => Coenzyme A + PA(20:1(11Z)/18:1(9Z)); enzyme: 1-acyl-sn-glycerol-3-phosphate acyltransferase alpha (AGPAT1)
4. Water + PA(20:1(11Z)/18:1(9Z)) => DG(20:1(11Z)/18:1(9Z)/0:0) + Phosphate; enzyme: Phosphatidate phosphatase LPIN1 (LPIN1)
5. DG(20:1(11Z)/18:1(9Z)/0:0) + Clupanodonoyl-CoA => Coenzyme A + TG(20:1(11Z)/18:1(9Z)/22:5(7Z,10Z,13Z,16Z,19Z)); enzyme: Diacylglycerol O-acyltransferase 1 (DGAT1)

## Linked pathways
Glycolysis via Dihydroxyacetone phosphate

## Proteins
Glycerol-3-phosphate acyltransferase 1, mitochondrial (GPAM, Q9HCL2); Glycerol-3-phosphate dehydrogenase [NAD(+)], cytoplasmic (GPD1, P21695); 1-acyl-sn-glycerol-3-phosphate acyltransferase alpha (AGPAT1, Q99943); Diacylglycerol O-acyltransferase 1 (DGAT1, O75907); Phosphatidate phosphatase LPIN1 (LPIN1, Q14693)

## Metabolites
Clupanodonoyl-CoA; Coenzyme A; DG(20:1(11Z)/18:1(9Z)/0:0); Dihydroxyacetone phosphate; Glycerol 3-phosphate; Gondoyl-CoA; Hydrogen Ion; LPA(20:1(11Z)/0:0); NAD; NADH; Oleoyl-CoA; PA(20:1(11Z)/18:1(9Z)); Phosphate; TG(20:1(11Z)/18:1(9Z)/22:5(7Z,10Z,13Z,16Z,19Z)); Water

## References
PMID 18238778, PMID 21873652, PMID 16214399, PMID 8944226, PMID 24549054, PMID 7772607, PMID 14702039, PMID 17974005